Iron uptake and metabolism in an organism or community that the file does not name
Subsystem of SRR9206405.asm1 (Gibbons-Lab/2021_microbiome_course_data), a genome-scale metabolic model of an organism or community that the file does not name. It holds 8 reactions and 4 genes.
The model file names no subsystems; reactions are grouped by the subsystem or pathway that their identifiers have in BiGG, VMH, KEGG or MetaCyc, so a group may be only a fragment of its pathway.

1. Carboxymycobactin secretion  to periplasm
   Carboxymycobactin T (R=8 carbon, final carbon is carboxyl group) [cytosol] + H+ [periplasm] -> Carboxymycobactin T (R=8 carbon, final carbon is carboxyl group) [periplasm] + H+ [cytosol]

2. Carboxymycobactin secretion  to extracellular
   Carboxymycobactin T (R=8 carbon, final carbon is carboxyl group) [periplasm] + H+ [periplasm] -> Carboxymycobactin T (R=8 carbon, final carbon is carboxyl group) [extracellular space] + H+ [cytosol]

3. Iron transport from ferric dicitrate via ABC system  periplasm
   ATP [cytosol] + Fe(III)dicitrate [periplasm] + H2O [cytosol] -> ADP [cytosol] + Fe(III)dicitrate [cytosol] + H+ [cytosol] + Phosphate [cytosol]
   Genes: k141_20_243 and k141_53_35

4. Ferric dicitrate chelation
   2 Citrate + Iron (Fe3+) <-> Fe(III)dicitrate  (cytosol)
   Genes: none (spontaneous)

5. Ferrypioverdine  Pputida specific  Ton dependent transport
   Ferrypyoverdine P putida KT2440 specific [extracellular space] + H+ [periplasm] -> Ferrypyoverdine P putida KT2440 specific [periplasm] + H+ [cytosol]

6. Ferrypyoverdine  dissociation reduction  Pputida specific
   2 Ferrypyoverdine P putida KT2440 specific + Reduced pyrroloquinoline-quinone <-> 2 Fe2+ + 2 H+ + Pyrroloquinoline-quinone + 2 Pyoverdine P putida specific  (periplasm)

7. Pyoverdine export system
   ATP [cytosol] + H2O [cytosol] + Pyoverdine P putida specific [periplasm] -> ADP [cytosol] + H+ [cytosol] + Phosphate [cytosol] + Pyoverdine P putida specific [extracellular space]
   Genes: k141_22_137 and k141_64_43

8. Ferripyoverdine complex formation  P putida KT2440 specific
   Iron (Fe3+) + Pyoverdine P putida specific <-> Ferrypyoverdine P putida KT2440 specific  (extracellular space)
   Genes: none (spontaneous)

Genes: k141_20_243, k141_53_35, k141_22_137, k141_64_43